Thiamine metabolism in Rhodospirillum centenum (strain ATCC 51521 / SW)
Subsystem of Path2Models BMID000000141563, a genome-scale metabolic model of Rhodospirillum centenum (strain ATCC 51521 / SW). It holds 12 reactions and 14 genes.
The model assigns no subsystems; reactions are grouped by the KEGG pathway of their KEGG reaction, so a group may be only a fragment of its pathway. Arrows are two-way because the pipeline did not curate directions.

1. Thiamin hydrolase, EC 3.5.99.2
   H2O + Thiamine <-> H(+) + 4-amino-5-hydroxymethyl-2-methylpyrimidine + 5-(2-hydroxyethyl)-4-methylthiazole  (intracellular)
   Genes: RC1_1613

2. R03472
   4-amino-5-hydroxymethyl-2-methylpyrimidine <-> 5-amino-1-(5-phosphonato-D-ribosyl)imidazol-3-ium  (intracellular)
   Genes: RC1_3970

3. ATP:4-amino-5-hydroxymethyl-2-methylpyrimidine 5-phosphotransferase, EC 2.7.1.49
   H(+) + ADP + 4-amino-2-methyl-5-phosphonatomethylpyrimidine(2-) <-> ATP + 4-amino-5-hydroxymethyl-2-methylpyrimidine  (intracellular)
   Genes: RC1_1793 or MetaCyc_GHCM_1773_MONOMER

4. ATP:4-methyl-5-(2-hydroxyethyl)-thiazole 2-phosphotransferase, EC 2.7.1.50
   H(+) + ADP + 4-methyl-5-(2-phosphonatooxyethyl)thiazole(2-) <-> ATP + 5-(2-hydroxyethyl)-4-methylthiazole  (intracellular)
   Genes: MetaCyc_GHCM_1803_MONOMER

5. glycine oxidase, EC 1.4.3.19
   2-iminoacetate <-> glycine  (intracellular)
   Genes: RC1_3102

6. L-cysteine:[ThiI] sulfurtransferase, EC 2.8.1.7
   L-cysteine zwitterion + [Enzyme]-cysteine <-> L-alanine zwitterion + [Enzyme]-S-sulfanylcysteine  (intracellular)
   Genes: RC1_0478 or RC1_0490 or RC1_1616

7. ATP:4-amino-2-methyl-5-phosphomethylpyrimidine phosphotransferase, EC 2.7.4.7
   2-Methyl-4-amino-5-hydroxymethylpyrimidine diphosphate + ADP <-> ATP + 4-amino-2-methyl-5-phosphonatomethylpyrimidine(2-)  (intracellular)
   Genes: RC1_1793 or MetaCyc_GHCM_1773_MONOMER

8. 2-methyl-4-amino-5-hydroxymethylpyrimidine-diphosphate:4-methyl-5-(2-phosphoethyl)-thiazole 2-methyl-4-aminopyridine-5-methenyltransferase, EC 2.5.1.3
   H(+) + 2-Methyl-4-amino-5-hydroxymethylpyrimidine diphosphate + 4-methyl-5-(2-phosphonatooxyethyl)thiazole(2-) <-> diphosphate(3-) + thiamine(1+) monophosphate(2-)  (intracellular)
   Genes: RC1_1824 or MetaCyc_GHCM_1803_MONOMER

9. ATP:thiamin-phosphate phosphotransferase, EC 2.7.4.16
   ATP + thiamine(1+) monophosphate(2-) <-> ADP + Thiamine diphosphate  (intracellular)
   Genes: RC1_1335 or MetaCyc_GHCM_1316_MONOMER

10. Thiamin diphosphate phosphohydrolase, EC 3.6.1.15
   H2O + Thiamine diphosphate <-> H(+) + thiamine(1+) monophosphate(2-) + phosphate  (intracellular)
   Genes: RC1_1335

11. 1-Deoxy-D-xylulose-5-phosphate pyruvate-lyase (carboxylating), EC 2.2.1.7
   H(+) + pyruvate + D-glyceraldehyde 3-phosphate <-> CO(2) + 1-deoxy-D-xylulose 5-phosphate(2-)  (intracellular)
   Genes: RC1_0565 or MetaCyc_GHCM_552_MONOMER

12. 2-(2-carboxy-4-methylthiazol-5-yl)ethyl phosphate isomerase, EC 5.3.99.10
   2-(2-carboxy-4-methylthiazol-5-yl)ethyl phosphate <-> (R,Z)- 2-(2-carboxy-4-methylthiazol-5(2H)-ylidene)ethyl phosphate  (intracellular)

Genes: RC1_1335, MetaCyc_GHCM_1316_MONOMER, RC1_1613, RC1_3102, RC1_0478, RC1_0490, RC1_1616, RC1_3970, RC1_1793, MetaCyc_GHCM_1773_MONOMER, RC1_1824, MetaCyc_GHCM_1803_MONOMER, RC1_0565, MetaCyc_GHCM_552_MONOMER